Model Exported from COBRA Toolbox (emilpaulitz/PCM): genome-scale metabolic model of Arabidopsis thaliana
File Asparagus_officinalis.pcm.v2.xml in the GitHub repository emilpaulitz/PCM.

The model has 1213 reactions, 958 metabolites and 940 genes. Metabolites by compartment: chloroplast 647, cytosol 105, chloroplastMembrane 97, plastoglobuli 96, outerChloroplastEnvelopeMembrane 12, thylakoidLumen 1.

Subsystems (reactions, genes):
- SLIME pseudo reaction: 210, 0
- transport: 113, 6
- export: 80, 0
- Reactions with no subsystem: 69, 58
- Nucleotide metabolism: 45, 45
- fatty acid synthesis: 39, 24
- import: 38, 0
- 2-Oxocarboxylic acid metabolism: 36, 48
- Purine metabolism: 32, 51
- Pyrimidine metabolism: 32, 154
- porphyrin and chlorophyll metabolism: 27, 24
- Carotenoid metabolism: 26, 11
- exchange: 26, 0
- Alanine, aspartate and glutamate metabolism: 22, 45
- Arginine and proline metabolism: 22, 35
- Calvin-Benson cycle: 21, 41
- Starch and sucrose metabolism: 21, 30
- Cysteine and methionine metabolism: 21, 24
- Aminoacyl-tRNA biosynthesis: 21, 15
- Pyruvate metabolism: 20, 17
- Glycine, serine and threonine metabolism: 19, 25
- terpenoid backbone biosynthesis: 19, 27
- lipid remodeling, cold stress: 19, 1
- Ubiquinone and other terpenoid-quinone biosynthesis: 18, 14
- Valine, leucine and isoleucine biosynthesis: 16, 18
- Thiamine metabolism: 16, 8
- pseudo reaction: 15, 1
- Glycolysis / Gluconeogenesis: 15, 32
- Selenocompound metabolism: 14, 12
- Phenylalanine, tyrosine and tryptophan biosynthesis: 13, 22
- MetaCyc:gluconeogenesis I: 12, 28
- Nicotinate and nicotinamide metabolism: 12, 43
- Riboflavin metabolism: 11, 3
- MetaCyc:glycolysis I (from glucose 6-phosphate): 11, 23
- MetaCyc:Calvin-Benson-Bassham cycle: 11, 32
- Phylloquinone biosynthesis: 11, 4
- MetaCyc:glycolysis II (from fructose 6-phosphate): 10, 21
- Histidine metabolism: 10, 13
- MetaCyc:L-histidine biosynthesis: 10, 13
- MetaCyc:L-arginine biosynthesis II (acetyl cycle): 10, 21
- Glyoxylate and dicarboxylate metabolism: 9, 20
- MetaCyc:glycolysis IV: 9, 19
- Fructose and mannose metabolism: 9, 21
- MetaCyc:methylerythritol phosphate pathway II: 9, 10
- Vitamin B6 metabolism: 9, 3
- Nitrogen metabolism: 8, 9
- Glutathione metabolism: 8, 10
- photorespiration: 8, 22
- MetaCyc:Rubisco shunt: 8, 20
- Pentose phosphate pathway: 8, 5
- Oxidative phosphate pentose cycle: 8, 20
- galactolipid synthesis, prokaryotic pathway: 8, 0
- MetaCyc:vitamin E biosynthesis (tocopherols): 8, 5
- Strigol biosynthesis: 8, 4
- Lightreactions: 7, 65
- Lysine biosynthesis: 7, 8
- MetaCyc:L-lysine biosynthesis VI: 7, 11
- MetaCyc:sucrose biosynthesis I (from photosynthesis): 7, 25
- Sulfur metabolism: 7, 7
- Galactose metabolism: 7, 7
- Pantothenate and CoA biosynthesis: 7, 6
- Shikimate Pathway: 7, 4
- IMP synthesis: 7, 8
- MetaCyc:pyridoxal 5'-phosphate salvage II (plants): 7, 2
- MetaCyc:2-carboxy-1,4-naphthoquinol biosynthesis: 7, 6
- MetaCyc:serotonin and melatonin biosynthesis II: 7, 2
- MetaCyc:TCA cycle variation V (plant): 6, 19
- MetaCyc:NAD de novo biosynthesis I: 6, 7
- MetaCyc:L-tryptophan biosynthesis: 6, 15
- MetaCyc:methylerythritol phosphate pathway I: 6, 8
- terpenoid backbone biosynthesis, MEP/DOXP pathway: 6, 6
- THF biosynthesis: 6, 8
- MetaCyc:pyridoxal 5'-phosphate salvage I: 6, 2
- MetaCyc:1,4-dihydroxy-2-naphthoate biosynthesis II (plants): 6, 5
- MetaCyc:vitamin E biosynthesis (tocotrienols): 6, 4
- Diterpenoid biosynthesis: 6, 6
- MetaCyc:L-valine biosynthesis: 5, 3
- Water-water cycle: 5, 51
- MetaCyc:L-citrulline biosynthesis: 5, 8
- MetaCyc:TCA cycle II (plants and fungi): 5, 19
- MetaCyc:flavin biosynthesis I (bacteria and plants): 5, 2
- MetaCyc:urea cycle: 5, 12
- MetaCyc:inosine-5'-phosphate biosynthesis II: 5, 7
- MetaCyc:chorismate biosynthesis from 3-dehydroquinate: 5, 2
- MetaCyc:L-ornithine biosynthesis I: 5, 6
- MetaCyc:sucrose biosynthesis II: 5, 14
- ABA precursors: 5, 0
- MetaCyc:D-galactose degradation I (Leloir pathway): 5, 5
- starch synthesis: 5, 11
- starch degradation: 5, 3
- glycerolipid metabolism: 5, 8
- MetaCyc:NAD salvage (plants): 5, 36
- Plastoquinone biosynthesis: 5, 10
- MetaCyc:pyrimidine deoxyribonucleotides de novo biosynthesis I: 5, 3
- MetaCyc:pyrimidine deoxyribonucleotides de novo biosynthesis II: 5, 3
- Porphyrin metabolism: 5, 10
- chlorophyll degradation: 5, 3
- MetaCyc:nitrogen remobilization from senescing leaves: 4, 14
- MetaCyc:pyrimidine ribonucleotides interconversion: 4, 3
- MetaCyc:guanosine ribonucleotides de novo biosynthesis: 4, 10
- glycerophospholipid metabolism: 4, 8
- Inositol phosphate metabolism: 4, 3
- MetaCyc:5-aminoimidazole ribonucleotide biosynthesis I: 4, 1
- MetaCyc:L-arginine biosynthesis I (via L-ornithine): 4, 12
- MetaCyc:L-leucine biosynthesis: 4, 2
- MetaCyc:photorespiration I: 4, 8
- MetaCyc:photorespiration III: 4, 8
- MetaCyc:tetrapyrrole biosynthesis I (from glutamate): 4, 3
- MetaCyc:GDP-mannose biosynthesis: 4, 9
- MetaCyc:starch biosynthesis: 4, 11
- MetaCyc:3,8-divinyl-chlorophyllide a biosynthesis I (aerobic, light-dependent): 4, 5
- MetaCyc:heme b biosynthesis I (aerobic): 4, 6
- MetaCyc:L-methionine biosynthesis II: 4, 2
- MetaCyc:stachyose degradation: 4, 6
- diacylglycerol synthesis, chloroplast: 4, 0
- cytokinin biosynthesis: 4, 0
- Butanoate metabolism: 4, 12
- C5-Branched dibasic acid metabolism: 4, 12
- MetaCyc:thiamine diphosphate biosynthesis IV (eukaryotes): 4, 2
- MetaCyc:NAD salvage pathway V (PNC V cycle): 4, 35
- MetaCyc:Inorganic Nitrogen Assimilation: 3, 8
- MetaCyc:adenosine ribonucleotides de novo biosynthesis: 3, 5
- MetaCyc:reactive oxygen species degradation: 3, 6
- MetaCyc:glyoxylate cycle: 3, 13
- MetaCyc:gamma-glutamyl cycle (plant pathway): 3, 4
- Propanoate metabolism: 3, 4
- MetaCyc:pentose phosphate pathway (non-oxidative branch) I: 3, 10
- MetaCyc:ornithine-citrulline shuttle: 3, 7
- MetaCyc:L-phenylalanine biosynthesis II: 3, 3
- MetaCyc:sucrose degradation II (sucrose synthase): 3, 5
- MetaCyc:L-Ndelta-acetylornithine biosynthesis: 3, 4
- MetaCyc:L-arginine degradation VI (arginase 2 pathway): 3, 4
- MetaCyc:S-adenosyl-L-methionine salvage II: 3, 5
- MetaCyc:glucose and glucose-1-phosphate degradation: 3, 3
- MetaCyc:assimilatory sulfate reduction II: 3, 4
- sulfur assimilation: 3, 4
- MetaCyc:assimilatory sulfate reduction IV: 3, 6
- MetaCyc:D-galactose detoxification: 3, 6
- lysine synthesis: 3, 6
- MetaCyc:NAD(P)/NADPH interconversion: 3, 8
- MetaCyc:pyrimidine ribonucleosides salvage I: 3, 4
- MetaCyc:pyrimidine deoxyribonucleotide phosphorylation: 3, 3
- MetaCyc:phytyl diphosphate biosynthesis: 3, 10
- MetaCyc:phylloquinol biosynthesis: 3, 3
- Biosynthesis of various nucleotide sugars: 3, 4
- MetaCyc:thiazole component of thiamine diphosphate biosynthesis III: 3, 1
- MetaCyc:uracil degradation I (reductive): 3, 1
- Cyanoamino acid metabolism: 3, 10
- MetaCyc:L-glutamate degradation IV: 3, 12
- HCN detoxification: 3, 6
- MetaCyc:5-deoxystrigol biosynthesis: 3, 3
- 5'-Deoxyadenosine salvage: 3, 1
- MetaCyc:ammonia assimilation cycle II: 2, 8
- MetaCyc:glutamate-glutamine shuttle: 2, 8
- MetaCyc:ammonia assimilation cycle I: 2, 7
- MetaCyc:glutathione-peroxide redox reactions: 2, 2
- MetaCyc:UTP and CTP de novo biosynthesis: 2, 2
- MetaCyc:ethanol degradation II: 2, 3
- MetaCyc:L-alanine degradation II (to D-lactate): 2, 2
- MetaCyc:superoxide radicals degradation: 2, 5
- MetaCyc:malate-oxaloacetate shuttle II: 2, 6
- MetaCyc:L-homoserine biosynthesis: 2, 4
- MetaCyc:CMP phosphorylation: 2, 2
- MetaCyc:L-serine biosynthesis I: 2, 3
- MetaCyc:pentose phosphate pathway (oxidative branch) I: 2, 9
- MetaCyc:glutathione biosynthesis: 2, 2
- Glucosinolate biosynthesis: 2, 0
- Valine, leucine and isoleucine degradation: 2, 0
- MetaCyc:purine deoxyribonucleosides salvage: 2, 4
- MetaCyc:L-citrulline degradation: 2, 2
- MetaCyc:UMP biosynthesis I: 2, 4
- MetaCyc:L-threonine biosynthesis: 2, 1
- MetaCyc:L-tyrosine biosynthesis II: 2, 3
- MetaCyc:3-dehydroquinate biosynthesis I: 2, 2
- MetaCyc:L-proline biosynthesis III (from L-ornithine): 2, 3
- MetaCyc:seleno-amino acid biosynthesis (plants): 2, 4
- MetaCyc:beta-carotene biosynthesis: 2, 1
- MetaCyc:L-isoleucine biosynthesis I (from threonine): 2, 1
- MetaCyc:neoxanthin biosynthesis: 2, 0
- MetaCyc:GDP-alpha-D-glucose biosynthesis: 2, 3
- MetaCyc:UDP-alpha-D-glucose biosynthesis: 2, 3
- MetaCyc:dTDP-beta-L-rhamnose biosynthesis: 2, 3
- MetaCyc:sulfate activation for sulfonation: 2, 5
- NAD synthesis: 2, 1
- lysophosphatidic acid synthesis, chloroplast: 2, 1
- phosphatidic acid synthesis, chloroplast: 2, 0
- galactolipid synthesis, eukaryotic pathway: 2, 0
- MetaCyc:trans, trans-farnesyl diphosphate biosynthesis: 2, 0
- MetaCyc:alpha-carotene biosynthesis: 2, 2
- MetaCyc:4-aminobenzoate biosynthesis I: 2, 8
- MetaCyc:tetrahydrofolate biosynthesis II: 2, 8
- MetaCyc:L-tyrosine degradation I: 2, 6
- MetaCyc:pyrimidine salvage pathway: 2, 3
- MetaCyc:myo-inositol biosynthesis: 2, 2
- MetaCyc:hydroxymethylpyrimidine salvage: 2, 2
- MetaCyc:4-amino-2-methyl-5-diphosphomethylpyrimidine biosynthesis I: 2, 2
- MetaCyc:trans-lycopene biosynthesis II (oxygenic phototrophs and green sulfur bacteria): 2, 2
- MetaCyc:L-arginine degradation I (arginase pathway): 2, 4
- Salicylic acid biosynthesis: 2, 2
- MetaCyc:trehalose biosynthesis I: 2, 14
- MetaCyc:putrescine biosynthesis I: 2, 3
- MetaCyc:homocysteine and cysteine interconversion: 2, 5
- MetaCyc:1D-myo-inositol hexakisphosphate biosynthesis III (Spirodela polyrrhiza): 2, 0
- MetaCyc:pyrimidine deoxyribonucleosides salvage: 2, 2
- Ascorbate and aldarate metabolism: 2, 1
- MetaCyc:phytochromobilin biosynthesis: 2, 4
- Monoterpenoid biosynthesis: 2, 2
- MetaCyc:ent-kaurene biosynthesis I: 2, 2
- MetaCyc:D-serine degradation: 2, 1
- MetaCyc:L-methionine degradation I (to L-homocysteine): 2, 4
- MetaCyc:UTP and CTP dephosphorylation I: 2, 3
- MetaCyc:adenosine nucleotides degradation I: 2, 4
- MetaCyc:pseudouridine degradation: 2, 9
- MetaCyc:4-aminobutanoate degradation I: 2, 5
- MetaCyc:cyanide detoxification I: 2, 6
- MetaCyc:L-glutamate biosynthesis V: 1, 4
- MetaCyc:L-glutamate biosynthesis IV: 1, 3
- MetaCyc:L-glutamine degradation I: 1, 3
- MetaCyc:L-alanine biosynthesis II: 1, 1
- MetaCyc:L-alanine degradation III: 1, 1
- MetaCyc:malate-oxaloacetate shuttle I: 1, 5
- MetaCyc:L-aspartate biosynthesis: 1, 3
- MetaCyc:L-aspartate degradation I: 1, 3
- MetaCyc:L-phenylalanine degradation III: 1, 2
- MetaCyc:glycerol-3-phosphate shuttle: 1, 3
- MetaCyc:L-cysteine biosynthesis I: 1, 3
- MetaCyc:beta-alanine biosynthesis II: 1, 2
- MetaCyc:L-leucine degradation I: 1, 0
- MetaCyc:mevalonate pathway I (eukaryotes and bacteria): 1, 3
- MetaCyc:adenosine deoxyribonucleotides de novo biosynthesis I: 1, 1
- MetaCyc:photosynthesis light reactions I (plastocyanin): 1, 2
- MetaCyc:L-valine degradation I: 1, 0
- Fatty acid metabolism: 1, 0
- MetaCyc:UDP-N-acetyl-D-glucosamine biosynthesis II: 1, 2
- MetaCyc:sucrose degradation III (sucrose invertase): 1, 2
- MetaCyc:gallate biosynthesis: 1, 0
- MetaCyc:L-proline biosynthesis I (from L-glutamate): 1, 0
- MetaCyc:L-proline degradation I: 1, 0
- MetaCyc:violaxanthin, antheraxanthin and zeaxanthin interconversion: 1, 0
- MetaCyc:abscisic acid biosynthesis: 1, 0
- MetaCyc:CO2 fixation into oxaloacetate (anaplerotic): 1, 1
- MetaCyc:cyanate degradation: 1, 1
- UMP synthesis: 1, 2
- MetaCyc:L-glutamine biosynthesis I: 1, 4
- glutamine synthesis: 1, 4
- THF recycling: 1, 1
- pyrophosphate recycling: 1, 2
- PRPP synthesis: 1, 4
- pyruvate decarboxylation: 1, 1
- MetaCyc:UDP-alpha-D-galactose biosynthesis: 1, 0
- UDP-galactose synthesis: 1, 0
- CDP-diacylglycerol synthesis, chloroplast: 1, 0
- phosphatidylglycerol synthesis, chloroplast: 1, 0
- phosphatidylglycerophosphate synthesis, chloroplast: 1, 0
- MetaCyc:sulfoquinovosyl diacylglycerol biosynthesis: 1, 1
- sulfolipid synthesis, prokaryotic pathway: 1, 1
- sulfolipid synthesis, eukaryotic pathway: 1, 1
- lipid remodeling, heat shock stress: 1, 0
- MetaCyc:jasmonic acid biosynthesis: 1, 1
- oxylipin metabolism: 1, 1
- MetaCyc:geranyl diphosphate biosynthesis: 1, 0
- MetaCyc:polyisoprenoid biosynthesis: 1, 0
- MetaCyc:geranylgeranyl diphosphate biosynthesis: 1, 0
- MetaCyc:plaunotol biosynthesis: 1, 0
- Redox cofactors: 1, 0
- MetaCyc:lutein biosynthesis: 1, 1
- MetaCyc:L-asparagine biosynthesis I: 1, 0
- MetaCyc:trans-zeatin biosynthesis: 1, 0
- MetaCyc:adenine and adenosine salvage II: 1, 1
- MetaCyc:S-methyl-5-thio-alpha-D-ribose 1-phosphate degradation I: 1, 1
- MetaCyc:3-(4-hydroxyphenyl)pyruvate biosynthesis: 1, 5
- MetaCyc:gamma-glutamyl cycle: 1, 2
- MetaCyc:glutathione degradation: 1, 2
- MetaCyc:guanosine deoxyribonucleotides de novo biosynthesis I: 1, 3
- MetaCyc:methylglyoxal degradation I: 1, 1
- MetaCyc:methylglyoxal degradation VIII: 1, 1
- MetaCyc:glycine betaine biosynthesis III (plants): 1, 1
- MetaCyc:selenate reduction: 1, 4
- Carotenoid biosynthesis: 1, 1
- MetaCyc:nonaprenyl diphosphate biosynthesis I: 1, 2
- MetaCyc:nonaprenyl diphosphate biosynthesis II: 1, 2
- MetaCyc:putrescine biosynthesis III: 1, 1
- MetaCyc:salicylate biosynthesis I: 1, 2
- MetaCyc:salicylate biosynthesis II: 1, 2
- MetaCyc:pyrimidine nucleobases salvage I: 1, 1
- MetaCyc:putrescine biosynthesis II: 1, 2
- MetaCyc:acetyl-CoA biosynthesis from citrate: 1, 0
- MetaCyc:sulfite oxidation IV (sulfite oxidase): 1, 0
- Benzoate degradation: 1, 0
- Degradation of aromatic compounds: 1, 0
- Dioxin degradation: 1, 0
- Xylene degradation: 1, 0
- MetaCyc:L-glutamate degradation I: 1, 1
- Tryptophan metabolism: 1, 2
- MetaCyc:monoterpene biosynthesis: 1, 1
- MetaCyc:NADH repair (eukaryotes): 1, 1
- MetaCyc:NADPH repair (eukaryotes): 1, 1
- MetaCyc:S-adenosyl-L-methionine biosynthesis: 1, 2
- MetaCyc:ethene biosynthesis I (plants): 1, 2
- MetaCyc:adenine and adenosine salvage VI: 1, 7
- MetaCyc:L-ornithine biosynthesis II: 1, 3
- MetaCyc:guanosine nucleotides degradation I: 1, 3
- MetaCyc:guanosine nucleotides degradation II: 1, 3
- MetaCyc:hexaprenyl diphosphate biosynthesis: 1, 13
- MetaCyc:heptaprenyl diphosphate biosynthesis: 1, 13
- MetaCyc:plastoquinol-9 biosynthesis I: 1, 1
- MetaCyc:octaprenyl diphosphate biosynthesis: 1, 13
- MetaCyc:pyrimidine deoxyribonucleotides dephosphorylation: 1, 0
- MetaCyc:pyrimidine ribonucleosides salvage II: 1, 2
- MetaCyc:urea degradation II: 1, 1
- MetaCyc:GDP-L-fucose biosynthesis I (from GDP-D-mannose): 1, 3
- MetaCyc:L-asparagine degradation I: 1, 8
- MetaCyc:guanine and guanosine salvage III: 1, 0
- MetaCyc:4-aminobutanoate degradation IV: 1, 3
- Tyrosine metabolism: 1, 3
- MetaCyc:cyanide degradation: 1, 2
- MetaCyc:D-mannose degradation I: 1, 2
- MetaCyc:mannitol biosynthesis: 1, 2
- MetaCyc:mannitol degradation II: 1, 2
- MetaCyc:glycerol degradation I: 1, 2
- MetaCyc:L-serine biosynthesis II: 1, 2
- MetaCyc:glycine biosynthesis: 1, 2

Biomass reaction BiomassRxn (biomass): 5 H2O, water + 10 Adenosine 5-triphosphate + Nicotinamide adenine dinucleotide + 6 Nicotinamide adenine dinucleotide phosphate - reduced + 2.5 O2, oxygen + Glucose + 5 H+, proton + Pigments + Proteins + Lipid + Starch, X+5 glucose units + Secondary metabolites and precursors prod. in chloroplast + Nucleotides lump metabolite => 5 Nicotinamide adenine dinucleotide phosphate + 10 Adenosine 5-diphosphate + 10 Orthophosphate

Biomass reaction PigmentPool (biomass): 0.1305 beta-Carotene + [PR010401] Chlorophyll_a + 0.3212 [PR010401] Chlorophyll_b + 0.0112 Zeaxanthin + 0.0112 Antheraxanthin + 0.1497 Lutein + 0.0596 neoxanthin + 0.0112 Violaxanthin + 0.1 epsilon-Carotene + 0.1 7,8-Dihydro-beta-carotene + 0.1 (3Z)-Phytochromobilin => Pigments